phosphopantothenate biosynthesis I in an organism or community that the file does not name
Subsystem of E_rectale_ATCC33656 (cumbof/muODE), a genome-scale metabolic model of an organism or community that the file does not name. It holds 6 reactions and 3 genes.

1. 2-dehydropantoate formaldehyde-lyase (3-methyl-2-oxobutanoate-forming) (rxn00905_c0), EC 2.1.2.11
   3-Methyl-2-oxobutanoate + Formaldehyde → 2-Dehydropantoate  (cytosol)
   Genes: NC_012781_1_2211

2. 5,10-Methylenetetrahydrofolate:3-methyl-2-oxobutanoate hydroxymethyltransferase (rxn00912_c0), EC 2.1.2.11
   H2O + 5-10-Methylenetetrahydrofolate + 3-Methyl-2-oxobutanoate ⇌ Tetrahydrofolate + 2-Dehydropantoate  (cytosol)
   Genes: NC_012781_1_2211

3. (R)-Pantoate:beta-alanine ligase (AMP-forming) (rxn01791_c0), EC 6.3.2.1
   ATP + beta-Alanine + Pantoate → PPi + 2 H+ + AMP + PAN  (cytosol)
   Genes: NC_012781_1_2210

4. ATP:pantothenate 4'-phosphotransferase (rxn12510_c0), EC 2.7.1.33
   ATP + PAN → H+ + ADP + 4-phosphopantothenate  (cytosol)
   Genes: NC_012781_1_51

5. ATP:pantothenate 4'-phosphotransferase (rxn02128_c0), EC 2.7.1.33
   ATP + Pantetheine → H+ + ADP + Phosphopantetheine  (cytosol)
   Genes: NC_012781_1_51

6. ATP:pantothenate 4'-phosphotransferase (rxn03047_c0), EC 2.7.1.33
   ATP + N-Pantothenoylcysteine → H+ + ADP + (R)-4'-Phosphopantothenoyl-L-cysteine  (cytosol)
   Genes: NC_012781_1_51